Cardiolipin Biosynthesis CL(10:0/19:0/21:0/i-22:0) (SMP0178898)

Organism: Homo sapiens
Category: Metabolic

Summary:
Cardiolipin (CL) is an important component of the inner mitochondrial membrane where it constitutes about 20% of the total lipid composition. It is essential for the optimal function of numerous enzymes that are involved in mitochondrial energy metabolism (Wikipedia). Cardiolipin biosynthesis occurs mainly in the mitochondria, but there also exists an alternative synthesis route for CDP-diacylglycerol that takes place in the endoplasmic reticulum. This second route may supplement this pathway. All membrane-localized enzymes are coloured dark green in the image. First, dihydroxyacetone phosphate (or glycerone phosphate) from glycolysis is used by the cytosolic enzyme glycerol-3-phosphate dehydrogenase [NAD(+)] to synthesize sn-glycerol 3-phosphate. Second, the mitochondrial outer membrane enzyme glycerol-3-phosphate acyltransferase esterifies an acyl-group to the sn-1 position of sn-glycerol 3-phosphate to form 1-acyl-sn-glycerol 3-phosphate (lysophosphatidic acid or LPA). Third, the enzyme 1-acyl-sn-glycerol-3-phosphate acyltransferase converts LPA into phosphatidic acid (PA or 1,2-diacyl-sn-glycerol 3-phosphate) by esterifying an acyl-group to the sn-2 position of the glycerol backbone. PA is then transferred to the inner mitochondrial membrane to continue cardiolipin synthesis. Fourth, magnesium-dependent phosphatidate cytidylyltransferase catalyzes the conversion of PA into CDP-diacylglycerol. Fifth, CDP-diacylglycerol--glycerol-3-phosphate 3-phosphatidyltransferase synthesizes phosphatidylglycerophosphate (PGP). Sixth, phosphatidylglycerophosphatase and protein-tyrosine phosphatase dephosphorylates PGP to form phosphatidylglycerol (PG). Last, cardiolipin synthase catalyzes the synthesis of cardiolipin by transferring a phosphatidyl group from a second CDP-diacylglycerol to PG. It requires a divalent metal cation cofactor.

References:
PMID 16678169, PMID 21173190, PMID 22409430, PMID 16460752, PMID 24549054, PMID 7772607, PMID 14702039, PMID 17974005